Vitamins and Cofactor Biosynthesis in Methanosarcina acetivorans C2A
Subsystem of Model Exported from COBRA Toolbox (SergioPachonDotor/Methanosarcina-acetivorans-model), a genome-scale metabolic model of Methanosarcina acetivorans C2A. It holds 9 reactions and 10 genes.
The model file names no subsystems; reactions are grouped by the subsystem or pathway that their identifiers have in BiGG, VMH, KEGG or MetaCyc, so a group may be only a fragment of its pathway.

- adenosyl-cobyric acid + 1-Aminopropan-2-ol + ATP → Adenosyl cobinamide + ADP + H+ + Phosphate in the cytoplasm. adenosylcobinamide-phosphate synthase (EC 6.3.1.10), encoded by MA_RS04890 [MA0941].
- adenosyl-cobyric acid + D-1-Aminopropan-2-ol O-phosphate + ATP → Adenosyl cobinamide phosphate + ADP + H+ + Phosphate in the cytoplasm. adenosylcobinamide-phosphate synthase (EC 6.3.1.10), encoded by MA_RS04890 [MA0941].
- S-Adenosyl-L-methionine + cobalt-precorrin 4 → S-Adenosyl-L-homocysteine + cobalt-precorrin 5 + H+ in the cytoplasm. precorrin-4 C11-methyltransferase (EC 2.1.1.133), encoded by MA_RS22250 [MA4261].
- S-Adenosyl-L-methionine + cobalt-precorrin 5 + H2O → Acetaldehyde + S-Adenosyl-L-homocysteine + cobalt-precorrin 6 + 2 H+ in the cytoplasm. precorrin-5 C1-methyltransferase (EC 2.1.1.-), encoded by MA_RS02720 [MA0521].
- 2 S-Adenosyl-L-methionine + cobalt-dihydro-precorrin 6 → 2 S-Adenosyl-L-homocysteine + CO2 + cobalt-precorrin 8 + 2 H+ in the cytoplasm. precorrin-6Y C5,15-methyltransferase (decarboxylating) (EC 2.1.1.132), encoded by MA_RS02715 [MA0520] and cbiT [MA4263].
- cobalt-precorrin 8 + H+ → Cobyrinate in the cytoplasm. precorrin-8X methylmutase (EC 5.4.99.60), encoded by MA_RS22230 [MA4258].
- 2 ATP + Cobyrinate + 2 L-Glutamine + H2O → 2 ADP + Cob(II)yrinate a,c diamide + 2 L-Glutamate + H+ + Diphosphate in the cytoplasm. Cob(II)yrinate a,c-diamide synthase (glutamine-hydrolysing), encoded by MA_RS00560 [MA0106] or cfbB [MA3626].
- 2 Cob(II)yrinate a,c diamide + NADH → 2 Cob(I)yrinate a,c diamide + H+ + NAD+ in the cytoplasm. cob(II)yrinic acid a,c-diamide reductase, encoded by Unassigned.
- Co2+ + dihydrosirohydrochlorin (precorrin 2) → cobalt-precorrin 2 + 3 H+ in the cytoplasm. sirohydrochlorin cobaltochelatase (EC 4.99.1.3), encoded by cfbA [MA3631] or cfbA [MA3631].

Genes: MA_RS04890, MA_RS22250, MA_RS02720, MA_RS02715, cbiT, MA_RS22230, Unassigned, MA_RS00560, cfbB, cfbA